Bacteroides_thetaiotaomicron_VPI_5482.mat&Lactobacillus_plantarum_JDM1.mat (Aruldoss-Immanuel/Community_model): Pyrimidine synthesis
Organism: Bacteroides thetaiotaomicron
40 reactions and 37 genes.

1. Carbamoyl-Phosphate Synthase (Glutamine-Hydrolysing)
   2 ATP + L-glutamine + Water + Bicarbonate → 2 ADP + Carbamoyl phosphate + L-glutamate(1-) + 2 proton + hydrogenphosphate  (c org1)
   Genes: 6666666.58896.peg.4120_org1 or (6666666.58896.peg.584_org1 and 6666666.58896.peg.585_org1)

2. aspartate carbamoyltransferase
   L-aspartate(1-) + Carbamoyl phosphate → N-Carbamoyl-L-aspartate + proton + hydrogenphosphate  (c org1)
   Genes: 226186.12.peg.757_org1

3. Dihydroorotase
   (S)-dihydroorotate + Water ⇌ N-Carbamoyl-L-aspartate + proton  (c org1)
   Genes: 6666666.58896.peg.266_org1

4. CTP Synthase (Glutamine)
   ATP + L-glutamine + Water + UTP → ADP + CTP + L-glutamate(1-) + 2 proton + hydrogenphosphate  (c org1)
   Genes: 6666666.58896.peg.619_org1

5. dihydoorotic acid dehydrogenase (quinone8)
   (S)-dihydroorotate + Ubiquinone-8 → Orotate + Ubiquinol-8  (c org1)
   Genes: 6666666.58896.peg.1063_org1 or (6666666.58896.peg.936_org1 and 6666666.58896.peg.937_org1)

6. Orotidine-5-phosphate pyrophosphate phosphoribosyltransferase
   Orotate + 5-Phospho-alpha-D-ribose 1-diphosphate → Orotidine 5-phosphate + Diphosphate  (c org1)
   Genes: 226186.12.peg.3792_org1

7. Orotidine-5-Phosphate Decarboxylase
   proton + Orotidine 5-phosphate → carbon dioxide + UMP  (c org1)
   Genes: 6666666.58896.peg.4489_org1

8. dihydroorotic acid (menaquinone-8)
   (S)-dihydroorotate + Menaquinone 8 → Menaquinol 8 + Orotate  (c org1)
   Genes: 6666666.58896.peg.936_org1 and 6666666.58896.peg.937_org1

9. Fumarate dependent DHORD
   (S)-dihydroorotate + Fumarate → Orotate + Succinate  (c org1)
   Genes: 226186.12.peg.1025_org1

10. (S)-Dihydroorotateoxygen oxidoreductase
   (S)-dihydroorotate + O2 → Hydrogen peroxide + Orotate  (c org1)
   Genes: 6666666.58896.peg.1063_org1 or (6666666.58896.peg.936_org1 and 6666666.58896.peg.937_org1)

11. Uridine Kinase (ATP:Uridine)
   ATP + Uridine → ADP + proton + UMP  (c org1)
   Genes: 6666666.58896.peg.2704_org1 or 6666666.58896.peg.200_org1

12. uridine kinase (GTP:Uridine)
   GTP + Uridine → GDP + proton + UMP  (c org1)
   Genes: 6666666.58896.peg.2704_org1 or 6666666.58896.peg.200_org1

13. Urik3
   ITP(3-) + Uridine → proton + IDP(3-) + UMP  (c org1)
   Genes: 6666666.58896.peg.2704_org1 or 6666666.58896.peg.200_org1

14. uridine kinase (dTTP:Uridine)
   dTTP + Uridine → dTDP + proton + UMP  (c org1)

15. yUMP synthetase
   alpha-D-Ribose 5-phosphate + uracil ⇌ Water + Pseudouridine 5-phosphate  (c org1)
   Genes: (6666666.58896.peg.4522_org1 and 6666666.58896.peg.3435_org1) or (6666666.58896.peg.4799_org1 and 6666666.58896.peg.3959_org1 and 6666666.58896.peg.4125_org1)

16. Carbamoyl-Phosphate Synthase (Glutamine-Hydrolysing)
   2 ATP + L-glutamine + Water + Bicarbonate → 2 ADP + Carbamoyl phosphate + L-glutamate(1-) + 2 proton + hydrogenphosphate  (c org2)
   Genes: (644042.15.peg.1539_org2 and 644042.15.peg.1540_org2) or (644042.15.peg.2236_org2 and 644042.15.peg.2237_org2) or (644042.15.peg.431_org2 and 644042.15.peg.432_org2)

17. aspartate carbamoyltransferase
   L-aspartate(1-) + Carbamoyl phosphate → N-Carbamoyl-L-aspartate + proton + hydrogenphosphate  (c org2)
   Genes: 644042.15.peg.2239_org2

18. Dihydroorotase
   (S)-dihydroorotate + Water ⇌ N-Carbamoyl-L-aspartate + proton  (c org2)
   Genes: 644042.15.peg.2238_org2

19. CTP Synthase (Glutamine)
   ATP + L-glutamine + Water + UTP → ADP + CTP + L-glutamate(1-) + 2 proton + hydrogenphosphate  (c org2)
   Genes: 644042.15.peg.410_org2

20. dihydoorotic acid dehydrogenase (quinone8)
   (S)-dihydroorotate + Ubiquinone-8 → Orotate + Ubiquinol-8  (c org2)
   Genes: 644042.15.peg.2235_org2

21. Orotidine-5-phosphate pyrophosphate phosphoribosyltransferase
   Orotate + 5-Phospho-alpha-D-ribose 1-diphosphate → Orotidine 5-phosphate + Diphosphate  (c org2)
   Genes: 644042.15.peg.2233_org2

22. Orotidine-5-Phosphate Decarboxylase
   proton + Orotidine 5-phosphate → carbon dioxide + UMP  (c org2)
   Genes: 644042.15.peg.2234_org2

23. dihydroorotic acid (menaquinone-8)
   (S)-dihydroorotate + Menaquinone 8 → Menaquinol 8 + Orotate  (c org2)
   Genes: 644042.15.peg.2235_org2

24. Fumarate dependent DHORD
   (S)-dihydroorotate + Fumarate → Orotate + Succinate  (c org2)

25. (S)-Dihydroorotateoxygen oxidoreductase
   (S)-dihydroorotate + O2 → Hydrogen peroxide + Orotate  (c org2)
   Genes: 644042.15.peg.2235_org2

26. Uridine Kinase (ATP:Uridine)
   ATP + Uridine → ADP + proton + UMP  (c org2)
   Genes: 644042.15.peg.1341_org2

27. cytidine kinase (dCTP:Cytidine)
   Cytidine + dCTP → CMP + dCDP + proton  (c org2)
   Genes: 644042.15.peg.1341_org2

28. cytidine kinase (dUTP:Cytidine)
   Cytidine + dUTP → CMP + dUDP + proton  (c org2)
   Genes: 644042.15.peg.1341_org2

29. cytidine kinase (dATP:Cytidine)
   Cytidine + dATP → CMP + dADP + proton  (c org2)
   Genes: 644042.15.peg.1341_org2

30. cytidine kinase (dGTP:Cytidine)
   Cytidine + dGTP → CMP + dGDP + proton  (c org2)
   Genes: 644042.15.peg.1341_org2

31. cytidine kinase (dTTP:Cytidine)
   Cytidine + dTTP → CMP + dTDP + proton  (c org2)
   Genes: 644042.15.peg.1341_org2

32. uridine kinase (GTP:Uridine)
   GTP + Uridine → GDP + proton + UMP  (c org2)
   Genes: 644042.15.peg.1341_org2

33. Urik3
   ITP(3-) + Uridine → proton + IDP(3-) + UMP  (c org2)
   Genes: 644042.15.peg.1341_org2

34. uridine kinase (UTP:Uridine)
   Uridine + UTP → proton + UDP + UMP  (c org2)
   Genes: 644042.15.peg.1341_org2

35. uridine kinase (dCTP:Uridine)
   dCTP + Uridine → dCDP + proton + UMP  (c org2)
   Genes: 644042.15.peg.1341_org2

36. uridine kinase (dUTP:Uridine)
   dUTP + Uridine → dUDP + proton + UMP  (c org2)
   Genes: 644042.15.peg.1341_org2

37. uridine kinase (dATP:Uridine)
   dATP + Uridine → dADP + proton + UMP  (c org2)
   Genes: 644042.15.peg.1341_org2

38. uridine kinase (dGTP:Uridine)
   dGTP + Uridine → dGDP + proton + UMP  (c org2)
   Genes: 644042.15.peg.1341_org2

39. uridine kinase (dTTP:Uridine)
   dTTP + Uridine → dTDP + proton + UMP  (c org2)
   Genes: 644042.15.peg.1341_org2

40. yUMP synthetase
   alpha-D-Ribose 5-phosphate + uracil ⇌ Water + Pseudouridine 5-phosphate  (c org2)
   Genes: (644042.15.peg.904_org2 and 644042.15.peg.1738_org2) or (644042.15.peg.1137_org2 and 644042.15.peg.1537_org2 and 644042.15.peg.1631_org2)